Cardiolipin Biosynthesis CL(16:0/22:5(4Z,7Z,10Z,13Z,16Z)/20:2(11Z,14Z)/18:4(6Z,9Z,12Z,15Z)) (SMP0282244)

Organism: Mus musculus
Category: Metabolite Pathway / Metabolic

Description:
Cardiolipin (CL) is an important component of the inner mitochondrial membrane where it constitutes about 20% of the total lipid composition. It is essential for the optimal function of numerous enzymes that are involved in mitochondrial energy metabolism (Wikipedia). Cardiolipin biosynthesis occurs mainly in the mitochondria, but there also exists an alternative synthesis route for CDP-diacylglycerol that takes place in the endoplasmic reticulum. This second route may supplement this pathway. All membrane-localized enzymes are coloured dark green in the image. First, dihydroxyacetone phosphate (or glycerone phosphate) from glycolysis is used by the cytosolic enzyme glycerol-3-phosphate dehydrogenase [NAD(+)] to synthesize sn-glycerol 3-phosphate. Second, the mitochondrial outer membrane enzyme glycerol-3-phosphate acyltransferase esterifies an acyl-group to the sn-1 position of sn-glycerol 3-phosphate to form 1-acyl-sn-glycerol 3-phosphate (lysophosphatidic acid or LPA). Third, the enzyme 1-acyl-sn-glycerol-3-phosphate acyltransferase converts LPA into phosphatidic acid (PA or 1,2-diacyl-sn-glycerol 3-phosphate) by esterifying an acyl-group to the sn-2 position of the glycerol backbone. PA is then transferred to the inner mitochondrial membrane to continue cardiolipin synthesis. Fourth, magnesium-dependent phosphatidate cytidylyltransferase catalyzes the conversion of PA into CDP-diacylglycerol. Fifth, CDP-diacylglycerol--glycerol-3-phosphate 3-phosphatidyltransferase synthesizes phosphatidylglycerophosphate (PGP). Sixth, phosphatidylglycerophosphatase and protein-tyrosine phosphatase dephosphorylates PGP to form phosphatidylglycerol (PG). Last, cardiolipin synthase catalyzes the synthesis of cardiolipin by transferring a phosphatidyl group from a second CDP-diacylglycerol to PG. It requires a divalent metal cation cofactor.

Proteins:
Glycerol-3-phosphate dehydrogenase [NAD(+)], cytoplasmic (Gpd1, P13707); Glycerol-3-phosphate dehydrogenase [NAD(+)], cytoplasmic (Gpd1, Q5DTS5); 1-Acyl-sn-glycerol-3-phosphate acyltransferase epsilon (Agpat5, Q9D1E8); 1-acyl-sn-glycerol-3-phosphate acyltransferase epsilon (Agpat5, Q8CGN6); Phosphatidate cytidylyltransferase 2 (Cds2, Q99L43); Phosphatidate cytidylyltransferase 2 (Cds2, Q6NSU1); CDP-diacylglycerol--glycerol-3-phosphate 3-phosphatidyltransferase, mitochondrial (Pgs1, Q8BHF7); CDP-diacylglycerol--glycerol-3-phosphate 3-phosphatidyltransferase, mitochondrial (Pgs1, Q8R4R7); Phosphatidylglycerophosphatase and protein-tyrosine phosphatase 1 (Ptpmt1, Q66GT5); Phosphatidylglycerophosphatase and protein-tyrosine phosphatase 1 (Ptpmt1, Q9D622); Glycerol-3-phosphate acyltransferase; Cardiolipin synthase

Genes in the diagram:
Gpam, Crls1

Metabolites:
CDP-DG(16:0/22:5(4Z,7Z,10Z,13Z,16Z)); Coenzyme A; Cytidine monophosphate; Cytidine triphosphate; Dihydroxyacetone phosphate; Glycerol 3-phosphate; Hydrogen Ion; LysoPA(16:0/0:0); NAD; NADH; Osbondoyl-CoA; PA(16:0/22:5(4Z,7Z,10Z,13Z,16Z)); PG(16:0/16:0); PGP(16:0/22:5(4Z,7Z,10Z,13Z,16Z)); Phosphate; Pyrophosphate; Water

Reactions among these elements:
1. Dihydroxyacetone phosphate + NADH => Glycerol 3-phosphate + NAD; catalyst: Glycerol-3-phosphate dehydrogenase [NAD(+)], cytoplasmic (Gpd1)
2. LysoPA(16:0/0:0) + Osbondoyl-CoA => PA(16:0/22:5(4Z,7Z,10Z,13Z,16Z)) + Coenzyme A; catalyst: 1-Acyl-sn-glycerol-3-phosphate acyltransferase epsilon (Agpat5)
3. Cytidine triphosphate + PA(16:0/22:5(4Z,7Z,10Z,13Z,16Z)) => Pyrophosphate + CDP-DG(16:0/22:5(4Z,7Z,10Z,13Z,16Z)); catalyst: Phosphatidate cytidylyltransferase 2 (Cds2)
4. CDP-DG(16:0/22:5(4Z,7Z,10Z,13Z,16Z)) + Glycerol 3-phosphate => PGP(16:0/22:5(4Z,7Z,10Z,13Z,16Z)) + Cytidine monophosphate; catalyst: CDP-diacylglycerol--glycerol-3-phosphate 3-phosphatidyltransferase, mitochondrial (Pgs1)

References:
PMID 3027100, PMID 3755721, PMID 3015943, PMID 1721057, PMID 16682971, PMID 16141072